Biosynthesis of nucleotide sugars - Pseudoalteromonas sp. JSTW
KEGG pathway psjs01250
Organism: Pseudoalteromonas sp. JSTW (Prokaryotes > Bacteria > other Gammaproteobacteria > Pseudoalteromonas)
Derived from the reference map by orthology, which does not show that the pathway is active here.
Only part of this genome's gene assignments is listed here.
Class: Pathway map

UDP-MurNAc biosynthesis, Fru-6P => UDP-MurNAc (module M00995, complete in this genome)
1) D-Fructose 6-phosphate => D-Glucosamine 6-phosphate. L-Glutamine + D-Fructose 6-phosphate <=> L-Glutamate + D-Glucosamine 6-phosphate (R00768, EC 2.6.1.16). Catalysed by glutamine---fructose-6-phosphate transaminase (isomerizing): glmS (GZH31_16185).
2) D-Glucosamine 6-phosphate => alpha-D-Glucosamine 1-phosphate. alpha-D-Glucosamine 1-phosphate <=> D-Glucosamine 6-phosphate (R02060, EC 5.4.2.10). Catalysed by phosphoglucosamine mutase: glmM (GZH31_10700).
3) alpha-D-Glucosamine 1-phosphate => N-Acetyl-alpha-D-glucosamine 1-phosphate. Acetyl-CoA + alpha-D-Glucosamine 1-phosphate <=> CoA + N-Acetyl-alpha-D-glucosamine 1-phosphate (R05332, EC 2.3.1.157). Catalysed by bifunctional UDP-N-acetylglucosamine pyrophosphorylase / glucosamine-1-phosphate N-acetyltransferase: glmU (GZH31_16240).
4) N-Acetyl-alpha-D-glucosamine 1-phosphate => UDP-N-acetyl-alpha-D-glucosamine. UTP + N-Acetyl-alpha-D-glucosamine 1-phosphate <=> Diphosphate + UDP-N-acetyl-alpha-D-glucosamine (R00416, EC 2.7.7.23). Catalysed by bifunctional UDP-N-acetylglucosamine pyrophosphorylase / glucosamine-1-phosphate N-acetyltransferase: glmU.
5) UDP-N-acetyl-alpha-D-glucosamine => UDP-N-acetyl-3-(1-carboxyvinyl)-D-glucosamine. Phosphoenolpyruvate + UDP-N-acetyl-alpha-D-glucosamine <=> UDP-N-acetyl-3-(1-carboxyvinyl)-D-glucosamine + Orthophosphate (R00660, EC 2.5.1.7). Catalysed by UDP-N-acetylglucosamine 1-carboxyvinyltransferase: murA (GZH31_02250).
6) UDP-N-acetyl-3-(1-carboxyvinyl)-D-glucosamine => UDP-N-acetylmuramate. UDP-N-acetylmuramate + NAD+ <=> UDP-N-acetyl-3-(1-carboxyvinyl)-D-glucosamine + NADH + H+ (R03191, EC 1.3.1.98). Catalysed by UDP-N-acetylmuramate dehydrogenase: murB (GZH31_15645). Alternatively: UDP-N-acetylmuramate + NADP+ <=> UDP-N-acetyl-3-(1-carboxyvinyl)-D-glucosamine + NADPH + H+ (R03192, EC 1.3.1.98). Catalysed by UDP-N-acetylmuramate dehydrogenase: murB.

CMP-KDO biosynthesis, ribulose-5P => CMP-KDO (module M00063, complete in this genome)
1) D-Ribulose 5-phosphate => D-Arabinose 5-phosphate. Reaction R01530.
2) D-Arabinose 5-phosphate => 3-Deoxy-D-manno-octulosonate 8-phosphate. 3-Deoxy-D-manno-octulosonate 8-phosphate + Orthophosphate <=> Phosphoenolpyruvate + D-Arabinose 5-phosphate + H2O (R03254, EC 2.5.1.55). Catalysed by 2-dehydro-3-deoxyphosphooctonate aldolase (KDO 8-P synthase): kdsA (GZH31_10235).
3) 3-Deoxy-D-manno-octulosonate 8-phosphate => 3-Deoxy-D-manno-octulosonate. 3-Deoxy-D-manno-octulosonate 8-phosphate + H2O <=> 3-Deoxy-D-manno-octulosonate + Orthophosphate (R03350, EC 3.1.3.45). Catalysed by 3-deoxy-D-manno-octulosonate 8-phosphate phosphatase (KDO 8-P phosphatase): kdsC (GZH31_02205).
4) 3-Deoxy-D-manno-octulosonate => CMP-3-deoxy-D-manno-octulosonate. CTP + 3-Deoxy-D-manno-octulosonate <=> Diphosphate + CMP-3-deoxy-D-manno-octulosonate (R03351, EC 2.7.7.38). Catalysed by 3-deoxy-manno-octulosonate cytidylyltransferase (CMP-KDO synthetase): kdsB (GZH31_07530).

UDP-Glc biosynthesis, Glc => UDP-Glc (module M00549, complete in this genome)
1) alpha-D-Glucose => alpha-D-Glucose 6-phosphate. ATP + alpha-D-Glucose <=> ADP + alpha-D-Glucose 6-phosphate (R01786, EC 2.7.1.2). Catalysed by glucokinase: glk (GZH31_07170).
2) alpha-D-Glucose 6-phosphate => D-Glucose 1-phosphate. Reaction R00959.
3) D-Glucose 1-phosphate => UDP-glucose. UTP + D-Glucose 1-phosphate <=> Diphosphate + UDP-glucose (R00289, EC 2.7.7.9). Catalysed by UTP--glucose-1-phosphate uridylyltransferase: galU (GZH31_04280), galU (GZH31_14575).

ADP-LDmanHep biosynthesis, sedoheptulose-7P => ADP-LDmanHep (module M00064, partly present)
1) Sedoheptulose 7-phosphate => D-glycero-beta-D-manno-Heptose 7-phosphate. Reaction R05645.
2) D-glycero-beta-D-manno-Heptose 7-phosphate => D-glycero-beta-D-manno-Heptose 1,7-bisphosphate. ATP + D-glycero-beta-D-manno-Heptose 7-phosphate <=> ADP + D-glycero-beta-D-manno-Heptose 1,7-bisphosphate (R05646, EC 2.7.1.167). Catalysed by D-beta-D-heptose 7-phosphate kinase / D-beta-D-heptose 1-phosphate adenosyltransferase: hldE (GZH31_02920).
3) D-glycero-beta-D-manno-Heptose 1,7-bisphosphate => D-glycero-beta-D-manno-Heptose 1-phosphate. D-glycero-beta-D-manno-Heptose 1,7-bisphosphate + H2O <=> D-glycero-beta-D-manno-Heptose 1-phosphate + Orthophosphate (R05647, EC 3.1.3.82). Catalysed by D-glycero-D-manno-heptose 1,7-bisphosphate phosphatase: gmhB (GZH31_02935).
4) D-glycero-beta-D-manno-Heptose 1-phosphate => ADP-D-glycero-beta-D-manno-heptose. ATP + D-glycero-beta-D-manno-Heptose 1-phosphate <=> Diphosphate + ADP-D-glycero-beta-D-manno-heptose (R05644, EC 2.7.7.70). Catalysed by D-beta-D-heptose 7-phosphate kinase / D-beta-D-heptose 1-phosphate adenosyltransferase: hldE.
5) ADP-D-glycero-beta-D-manno-heptose => ADP-L-glycero-beta-D-manno-heptose. Reaction R05176.

UDP-GalNAcA biosynthesis, UDP-GlcNAc => UDP-GalNAcA (module M01036, partly present)
1) UDP-N-acetyl-alpha-D-glucosamine => UDP-N-acetyl-2-amino-2-deoxy-D-glucuronate. UDP-N-acetyl-alpha-D-glucosamine + 2 NAD+ + H2O <=> UDP-N-acetyl-2-amino-2-deoxy-D-glucuronate + 2 NADH + 2 H+ (R00421, EC 1.1.1.136). Catalysed by UDP-N-acetyl-D-glucosamine/UDP-N-acetyl-D-galactosamine dehydrogenase: tviB (GZH31_14650).
2) UDP-N-acetyl-2-amino-2-deoxy-D-glucuronate <=> UDP-N-acetyl-D-galactosaminuronic acid. Reaction R08706.
3) From the substrate of step 1: UDP-N-acetyl-alpha-D-glucosamine <=> UDP-N-acetyl-D-galactosamine. Reaction R00418.
4) UDP-N-acetyl-D-galactosamine => UDP-N-acetyl-D-galactosaminuronic acid. UDP-N-acetyl-D-galactosamine + 2 NAD+ + H2O <=> UDP-N-acetyl-D-galactosaminuronic acid + 2 NADH + 2 H+ (R06894, EC 1.1.1.-). Catalysed by UDP-N-acetyl-D-glucosamine/UDP-N-acetyl-D-galactosamine dehydrogenase: tviB.

Further reactions
UDP-N-acetyl-alpha-D-glucosamine => UDP-2-acetamido-2,6-dideoxy-beta-L-arabino-hexos-4-ulose. UDP-N-acetyl-alpha-D-glucosamine <=> UDP-2-acetamido-2,6-dideoxy-beta-L-arabino-hexos-4-ulose + H2O (R09697, EC 4.2.1.115). Catalysed by UDP-N-acetylglucosamine 4,6-dehydratase: pseB (GZH31_14710).
UDP-N-acetyl-alpha-D-glucosamine => UDP-2-acetamido-4-dehydro-2,6-dideoxyglucose. UDP-N-acetyl-alpha-D-glucosamine <=> UDP-2-acetamido-4-dehydro-2,6-dideoxyglucose + H2O (R10266, EC 4.2.1.135). Catalysed by UDP-N-acetylglucosamine 4,6-dehydratase: GZH31_14580.
UDP-2-acetamido-2-deoxy-alpha-D-ribo-hex-3-uluronate => UDP-2-acetamido-3-amino-2,3-dideoxy-alpha-D-glucuronate. UDP-2-acetamido-2-deoxy-alpha-D-ribo-hex-3-uluronate + L-Glutamate <=> UDP-2-acetamido-3-amino-2,3-dideoxy-alpha-D-glucuronate + 2-Oxoglutarate (R10141, EC 2.6.1.98). Catalysed by UDP-2-acetamido-2-deoxy-ribo-hexuluronate aminotransferase: GZH31_14635.
D-glycero-alpha-D-manno-Heptose 1,7-bisphosphate => D-glycero-alpha-D-manno-Heptose 1-phosphate. D-glycero-alpha-D-manno-Heptose 1,7-bisphosphate + H2O <=> D-glycero-alpha-D-manno-Heptose 1-phosphate + Orthophosphate (R09771, EC 3.1.3.83). Catalysed by D-glycero-D-manno-heptose 1,7-bisphosphate phosphatase: gmhB.
UDP-glucose <=> UDP-alpha-D-galactose (R00291, EC 5.1.3.2). Catalysed by UDP-glucose 4-epimerase: galE (GZH31_01965).
D-Glucose 1-phosphate => ADP-glucose. ATP + D-Glucose 1-phosphate <=> Diphosphate + ADP-glucose (R00948, EC 2.7.7.27). Catalysed by glucose-1-phosphate adenylyltransferase: glgC (GZH31_18095).
alpha-D-Glucose 6-phosphate <=> D-Fructose 6-phosphate (R13199, EC 5.3.1.9). Catalysed by glucose-6-phosphate isomerase: pgi (GZH31_05835).

Modules complete in this genome
CMP-KDO biosynthesis, ribulose-5P => CMP-KDO (M00063)
UDP-Glc biosynthesis, Glc => UDP-Glc (M00549)
UDP-GlcNAc biosynthesis, prokaryotes, Fru-6P => UDP-GlcNAc (M00909)
UDP-MurNAc biosynthesis, Fru-6P => UDP-MurNAc (M00995)
